One subsystem of AGORA2 Escherichia coli MP021017 9, a genome-scale metabolic model of Escherichia coli MP021017 9, version 2.01: 28 reactions and 17 genes.

- 2-Octaprenyl-3-methyl-6-methoxy-1,4-benzoquinone + Nicotinamide adenine dinucleotide phosphate - reduced + O2 → Water + Nicotinamide adenine dinucleotide phosphate + 2-Octaprenyl-3-methyl-5-hydroxy-6-methoxy-1,4-benzoquinone in the cytosol. oxidoreductase (EC 1.14.13.-), encoded by 1116063.3.700_16.peg. MetaNetX MNXR60025.
- S-Adenosyl-L-methionine + 2-Octaprenyl-3-methyl-5-hydroxy-6-methoxy-1,4-benzoquinone ⇌ S-Adenosyl-L-homocysteine + Ubiquinone-8 in the cytosol. 3-demethylubiquinone-9 3-o-methyltransferase (EC 2.1.1.64), encoded by 1116063.3.2471_11.peg or 1116063.3.2471_11.peg. MetaNetX MNXR85363.
- S-Adenosyl-L-homocysteine + Menaquinol 7 + Nicotinamide adenine dinucleotide phosphate → 2-Demethylmenaquinone 7 + S-Adenosyl-L-methionine + Nicotinamide adenine dinucleotide phosphate - reduced in the cytosol. S-adenosylmethione,2-demthylmenaquinone methyltransferase (menaquinone 7), no gene assigned. MetaNetX MNXR93929.
- 2-Demethylmenaquinone 7 + Carbon dioxide + Nicotinamide adenine dinucleotide - reduced + Diphosphate → 1,4-Dihydroxy-2-naphthoate + all-trans-Heptaprenyl diphosphate + Nicotinamide adenine dinucleotide in the cytosol. 1,4-dihydroxy-2-naphthoate polyprenyltransferase (EC 2.5.1.74), no gene assigned. MetaNetX MNXR79883.
- 1,4-Dihydroxy-2-naphthoate + all-trans-Octaprenyl diphosphate → 2-Demethylmenaquinone 8 + Carbon dioxide + proton + Diphosphate in the cytosol. 1,4-dihydroxy-2-naphthoate octaprenyltransferase, encoded by 1116063.3.4428.peg.
- 2-Demethylmenaquinone 8 + S-Adenosyl-L-methionine ⇌ S-Adenosyl-L-homocysteine + proton + Menaquinone 8 in the cytosol. S-adenosylmethione:2-demthylmenaquinone methyltransferase (menaquinone 8), encoded by 1116063.3.4326.peg. MetaNetX MNXR68360.
- 1,4-Dihydroxy-2-naphthoate + proton + all-trans-Octaprenyl diphosphate → 2-Demethylmenaquinol 8 + Carbon dioxide + Diphosphate in the cytosol. 1,4-dihydroxy-2-naphthoate octaprenyltransferase (EC 2.5.1.74), no gene assigned. MetaNetX MNXR55224.
- 2-Demethylmenaquinol 8 + S-Adenosyl-L-methionine → S-Adenosyl-L-homocysteine + proton + Menaquinol 8 in the cytosol. S-adenosylmethione:2-demthylmenaquinole methyltransferase (menaquinone 8) (EC 2.1.1.163), no gene assigned. MetaNetX MNXR710.
- 2-Octaprenyl-3-methyl-5-hydroxy-6-methoxy-1,4-benzoquinol + S-Adenosyl-L-methionine → S-Adenosyl-L-homocysteine + proton + Ubiquinol-8 in the cytosol. 3-Dimethylubiquinonol 3-methyltransferase (EC 2.1.1.64), no gene assigned. MetaNetX MNXR1632.
- 2-Octaprenyl-6-hydroxyphenol + S-Adenosyl-L-methionine → 2-Octaprenyl-6-methoxyphenol + S-Adenosyl-L-homocysteine + proton in the cytosol. 2-octaprenyl-6-hydroxyphenol methylase (EC 2.1.1.222, 2.1.1.64), encoded by 1116063.3.2471_11.peg or 1116063.3.2471_11.peg. MetaNetX MNXR3953.
- 2-Octaprenyl-6-methoxyphenol + O2 → 2-Octaprenyl-6-methoxy-1,4-benzoquinone + Water in the cytosol. 2-octaprenyl-6-methoxyphenol hydroxylase (EC 1.14.13.-), encoded by 1116063.3.3278.peg. MetaNetX MNXR80794.
- 2-Octaprenyl-6-methoxyphenol + 2 ATP + 3 Water + Nicotinamide adenine dinucleotide → 2-Octaprenyl-6-methoxy-1,4-benzoquinol + 2 ADP + 3 proton + Nicotinamide adenine dinucleotide - reduced + 2 hydrogenphosphate in the cytosol. 2-octaprenyl-6-methoxyphenol hydroxylase (anaerobic) (EC 1.14.13.-), no gene assigned.
- 2-Octaprenyl-6-methoxy-1,4-benzoquinol + S-Adenosyl-L-methionine → 2-Octaprenyl-3-methyl-6-methoxy- 1,4-benzoquinol + S-Adenosyl-L-homocysteine + proton in the cytosol. 2-Octaprenyl-6-methoxy-benzoquinol methylase (EC 2.1.1.201), no gene assigned. MetaNetX MNXR69584.
- 2-Octaprenyl-3-methyl-6-methoxy- 1,4-benzoquinol + 2 ATP + 3 Water + Nicotinamide adenine dinucleotide → 2-Octaprenyl-3-methyl-5-hydroxy-6-methoxy-1,4-benzoquinol + 2 ADP + 3 proton + Nicotinamide adenine dinucleotide - reduced + 2 hydrogenphosphate in the cytosol. 2-Octaprenyl-3-methyl-6-methoxy-1,4-benzoquinol hydroxylase (anaerobic) (EC 1.14.13.-), no gene assigned. MetaNetX MNXR69587.
- chorismate → 4-hydroxybenzoate + Pyruvate in the cytosol. Chorismate pyruvate lyase (EC 4.1.3.40), encoded by 1116063.3.4546_1.peg. MetaNetX MNXR1161.
- 4-hydroxybenzoate + all-trans-Octaprenyl diphosphate → 3-Octaprenyl-4-hydroxybenzoate + Diphosphate in the cytosol. Hydroxybenzoate octaprenyltransferase (EC 2.5.1.39), encoded by 1116063.3.4547_4.peg. MetaNetX MNXR55621.
- 3-Octaprenyl-4-hydroxybenzoate + proton → 2-Octaprenylphenol + Carbon dioxide in the cytosol. Octaprenyl-hydroxybenzoate decarboxylase (EC 4.1.1.-), encoded by 1116063.3.4334_6.peg. MetaNetX MNXR3978.
- 2-Octaprenylphenol + proton + Nicotinamide adenine dinucleotide phosphate - reduced + O2 → 2-Octaprenyl-6-hydroxyphenol + Water + Nicotinamide adenine dinucleotide phosphate in the cytosol. R04987 (EC 1.14.13.-), encoded by 1116063.3.3277.peg. MetaNetX MNXR15867.
- 2-Octaprenylphenol + 2 ATP + 3 Water + Nicotinamide adenine dinucleotide → 2-Octaprenyl-6-hydroxyphenol + 2 ADP + 3 proton + Nicotinamide adenine dinucleotide - reduced + 2 hydrogenphosphate in the cytosol. 2-Octaprenylphenol hydroxylase (anaerobic), no gene assigned. MetaNetX MNXR3981.
- 2-Oxoglutarate + proton + Isochorismate ⇌ 2-Succinyl-6-hydroxy-2,4-cyclohexadiene-1-carboxylate + Carbon dioxide + Pyruvate in the cytosol. 2 succinyl 6 hydroxy 2 4 cyclohexadiene 1 carboxylate synthase (EC 4.2.99.20, 2.2.1.9), no gene assigned. MetaNetX MNXR27537.
- 2-Succinyl-6-hydroxy-2,4-cyclohexadiene-1-carboxylate → Water + o-Succinylbenzoate in the cytosol. O-succinylbenzoate-CoA synthase (EC 4.2.1.-), encoded by 1116063.3.2504.peg. MetaNetX MNXR4945.
- ATP + Coenzyme A + o-Succinylbenzoate → AMP + Diphosphate + O-Succinylbenzoyl-CoA in the cytosol. o-succinylbenzoate-CoA ligase (EC 6.2.1.26), encoded by 1116063.3.2503.peg. MetaNetX MNXR4944.
- proton + O-Succinylbenzoyl-CoA → 1,4-Dihydroxy-2-naphthoyl-CoA + Water in the cytosol. 1,4-dihydroxy-2-naphthoyl-CoA synthase, encoded by ECMP0210179_RS12605.
- 1,4-Dihydroxy-2-naphthoyl-CoA + Water → Coenzyme A + 1,4-Dihydroxy-2-naphthoate + proton in the cytosol. 1,4-dihydroxy-2-naphthoyl-CoA hydrolase, encoded by 1116063.3.1816.peg.
- O-Succinylbenzoyl-CoA → Coenzyme A + 1,4-Dihydroxy-2-naphthoate in the cytosol. naphthoate synthase (EC 4.1.3.36), encoded by 1116063.3.2505.peg. MetaNetX MNXR3857.
- chorismate ⇌ Isochorismate in the cytosol. isochorismate synthase (EC 5.4.99.6), encoded by 1116063.3.2508.peg. MetaNetX MNXR3070.
- 2-Oxoglutarate + proton + Isochorismate → 2-Succinyl-5-enolpyruvyl-6-hydroxy-3-cyclohexene-1-carboxylate + Carbon dioxide in the cytosol. 2-succinyl-5-enolpyruvyl-6-hydroxy-3-cyclohexene-1-carboxylic-acid synthase (EC 2.2.1.9), encoded by 1116063.3.2507.peg. MetaNetX MNXR57284.
- 2-Succinyl-5-enolpyruvyl-6-hydroxy-3-cyclohexene-1-carboxylate → 2-Succinyl-6-hydroxy-2,4-cyclohexadiene-1-carboxylate + Pyruvate in the cytosol. 2-succinyl-6-hydroxy-2,4-cyclohexadiene-1-carboxylate synthase (EC 4.2.99.20), encoded by 1116063.3.2506.peg. MetaNetX MNXR57288.

Subsystem: Ubiquinone and other terpenoid-quinone biosynthesis